One subsystem of Path2Models BMID000000140510, a genome-scale metabolic model of Sulfobacillus acidophilus (strain TPY): 6 reactions and 1 gene.
The model assigns no subsystems; reactions are grouped by the KEGG pathway of their KEGG reaction, so a group may be only a fragment of its pathway. Arrows are two-way because the pipeline did not curate directions.

1. 4,5:9,10-diseco-3-hydroxy-5,9,17-trioxoandrosta-1(10),2-diene-4-oate hydrolase ( (2Z,4Z)-2-hydroxyhexa-2,4-dienoate-forming), EC 3.7.1.17
   H2O + 3-Hydroxy-5,9,17-trioxo-4,5:9,10-disecoandrosta-1(10),2-dien-4-oate ⇌ H(+) + 2-Hydroxy-cis-hex-2,4-dienoate + 9,17-dioxo-1,2,3,4,10,19-hexanorandrostan-5-oate  (intracellular)
   Genes: MetaCyc_GH78_649_MONOMER

2. 3,4-Dihydroxy-9,10-secoandrosta-1,3,5(10)-triene-9,17-dione:oxygen 4,5-oxidoreductase (decyclizing), EC 1.13.11.25
   H(+) + 3-Hydroxy-5,9,17-trioxo-4,5:9,10-disecoandrosta-1(10),2-dien-4-oate ⇌ 3,4-dihydroxy-9,10-secoandrosta-1,3,5(10)-triene-9,17-dione + dioxygen  (intracellular)

3. 3-hydroxy-9,10-secoandrosta-1,3,5(10)-triene-9,17-dione,FMNH2:oxygen oxidoreductase, EC 1.14.14.12
   H(+) + H2O + 3,4-dihydroxy-9,10-secoandrosta-1,3,5(10)-triene-9,17-dione + flavin mononucleotide ⇌ FMNH2 + dioxygen + 3-hydroxy-9,10-secoandrosta-1,3,5(10)-triene-9,17-dione  (intracellular)

4. R09885
   3-hydroxy-9,10-secoandrosta-1,3,5(10)-triene-9,17-dione ⇌ 9alpha-hydroxyandrosta-1,4-diene-3,17-dione  (intracellular)

5. androsta-1,4-diene-3,17-dione,NADH:oxygen oxidoreductase (9alpha-hydroxylating), EC 1.14.13.142
   H2O + 9alpha-hydroxyandrosta-1,4-diene-3,17-dione + NAD(+) ⇌ H(+) + NADH(2-) + androsta-1,4-diene-3,17-dione + dioxygen  (intracellular)

6. androstenedione:acceptor Delta1-oxidoreductase, EC 1.3.99.4
   androstenedione + an oxidized electron acceptor ⇌ AH2 + androsta-1,4-diene-3,17-dione  (intracellular)

Subsystem: Steroid degradation